AGORA2 Enterococcus faecium E1071: Inositol phosphate metabolism
Organism: Enterococcus faecium E1071
5 reactions and 5 genes.

1. ATP:1D-Myo-Inositol-1, 3, 4, 6-Tetrakisphosphate 5-Phosphotransferase (HMR_6568), EC 2.7.1.140
   ATP + myo-inositol 1,3,4,6-tetrakisphosphate(8-) -> ADP + proton + myo-inositol 1,3,4,5,6-pentakisphosphate(10-)  (cytosol)
   Genes: EFME1071_RS10230 or WP_002294357.1 or EFME1071_RS07305
   Rhea 12720; KEGG R03478

2. Myo-Inositol 1-Phosphatase (MI1PP), EC 3.1.3.25
   Water + 1D-myo-inositol 1-phosphate(2-) -> myo-inositol + hydrogenphosphate  (cytosol)
   Genes: EFME1071_RS13740
   Rhea 27673; KEGG R01185; MetaNetX MNXR101570

3. Myo-Inositol 3-Phosphatase (MI3PP), EC 3.1.3.25
   Water + 1D-myo-inositol 3-phosphate(2-) -> myo-inositol + hydrogenphosphate  (cytosol)
   Genes: EFME1071_RS13740
   Rhea 30742; KEGG R01187; MetaNetX MNXR101574

4. Myo-Inositol 4-Phosphatase (MI4PP), EC 3.1.3.25
   Water + 1D-myo-inositol 4-phosphate(2-) -> myo-inositol + hydrogenphosphate  (cytosol)
   Genes: EFME1071_RS13740
   Rhea 30738; KEGG R01186; MetaNetX MNXR101579

5. ATP:1-phosphatidyl-1D-myo-inositol-4-phosphate 5-phosphotransferase (PMIPPT)
   ATP + 1-phosphatidyl-1D-myo-inositol 4-phosphate(3-) <-> ADP + proton + phosphatidylinositol 4,5-bisphosphate  (cytosol)
   Genes: WP_002295213.1